One subsystem of Path2Models BMID000000141001, a genome-scale metabolic model of Maribacter sp. (strain HTCC2170 / KCCM 42371): 3 reactions and 5 genes.
The model assigns no subsystems; reactions are grouped by the KEGG pathway of their KEGG reaction, so a group may be only a fragment of its pathway. Arrows are two-way because the pipeline did not curate directions.

1. ATP:D-glucose 6-phosphotransferase, EC 2.7.1.1, 2.7.1.2
   H(+) + beta-D-glucose 6-phosphate(2-) + ADP ⇌ ATP + D-glucopyranose  (intracellular)
   Genes: FB2170_06640 or FB2170_07529 or FB2170_17456

2. FMNH2:NAD+ oxidoreductase, EC 1.5.1.-, 1.5.1.29, 1.5.1.39, 1.5.1.41, 1.5.1.42
   2 H(+) + NADH(2-) + flavin mononucleotide ⇌ FMNH2 + NAD(+)  (intracellular)
   Genes: MetaCyc_GH3X_2587_MONOMER

3. FMNH2:NADP+ oxidoreductase, EC 1.5.1.-, 1.5.1.29, 1.5.1.38, 1.5.1.39
   2 H(+) + flavin mononucleotide + NADPH ⇌ FMNH2 + NADP(+)  (intracellular)
   Genes: MetaCyc_GH3X_2853_MONOMER

Genes: FB2170_06640, FB2170_07529, FB2170_17456, MetaCyc_GH3X_2587_MONOMER, MetaCyc_GH3X_2853_MONOMER

Subsystem: Butirosin and neomycin biosynthesis